Diaphorobacter-nitroreducens (paromita98/RECONSTRUCTION-OF-GENOME-SCALE-METABOLIC-MODEL): S-(6-hydroxy-4-methylhexan-4-yl)-L-cysteinylglycine degradation
Organism: Diaphorobacter nitroreducens
7 reactions and 5 genes.

1. L-Cysteine hydrogen-sulfide-lyase (deaminating; pyruvate-forming), EC 4.4.1.1, 4.2.1.15
   H2O + L-Cysteine → H+ + Pyruvate + NH3 + H2S  (cytosol)
   Genes: NZ_CP016278_1_1361493_1362770 or NZ_CP016278_1_3646229_3644937 or NZ_CP016278_1_561856_563037 or NZ_CP016278_1_653924_652644
   KEGG R00782; MetaNetX MNXR96994

2. L-Cystine L-Cysteine-lyase (deaminating), EC 4.4.1.1, 4.2.1.15
   H2O + L-Cystine ⇌ Pyruvate + NH3 + Thiocysteine  (cytosol)
   Genes: NZ_CP016278_1_1361493_1362770 or NZ_CP016278_1_3646229_3644937 or NZ_CP016278_1_561856_563037 or NZ_CP016278_1_653924_652644
   KEGG R02408; MetaNetX MNXR96943

3. Cystathionine L-homocysteine-lyase (deaminating), EC 4.4.1.13, 4.4.1.6, 4.4.1.8
   H2O + Cystathionine → Pyruvate + NH3 + Homocysteine  (cytosol)
   Genes: NZ_CP016278_1_1346368_1345160

4. Selenocystathionine L-homocysteine-lyase (deaminating), EC 4.4.1.13, 4.4.1.6, 4.4.1.8
   H2O + Selenocystathionine → Pyruvate + NH3 + Selenohomocysteine  (cytosol)
   Genes: NZ_CP016278_1_1346368_1345160
   KEGG R04941; MetaNetX MNXR104316

5. S-Alkyl-L-cysteine alkylthiol-lyase (deaminating), EC 4.4.1.13, 4.4.1.6, 4.4.1.8
   H2O + H+ + S-Alkyl-L-cysteine → Pyruvate + NH3 + Alkyl thiol  (cytosol)
   Genes: NZ_CP016278_1_1346368_1345160
   KEGG R02953; MetaNetX MNXR107849

6. RS-CH2-CH(NH3+)COO- thiol-lyase (deaminating), EC 4.4.1.13, 4.4.1.6, 4.4.1.8
   H2O + H+ + S-Aryl-L-cysteine → Pyruvate + NH3 + RSH  (cytosol)
   Genes: NZ_CP016278_1_1346368_1345160
   KEGG R03528; MetaNetX MNXR108231

7. L-cystathionine L-homocysteine-lyase (deaminating; pyruvate-forming), EC 4.4.1.13, 4.4.1.6, 4.4.1.8
   H2O + (2R)-2-azaniumyl-4-{[(2R)-2-azaniumyl-2-carboxylatoethyl]sulfanyl}butanoate → Pyruvate + NH3 + Homocysteine  (cytosol)
   Genes: NZ_CP016278_1_1346368_1345160